Reactions with no subsystem in Latilactobacillus curvatus
Subsystem of Latilactobacillus_curvatus_ELA214060_testmultiplegenomes (TheMEMOLab/SalmonMicrobialGenomeAtlas_SMGA), a genome-scale metabolic model of Latilactobacillus curvatus. It holds 6 reactions and 10 genes.

1. ATP synthase (four protons for one ATP), EC 3.6.3.14
   ADP [cytosol] + 4 H+ [extracellular space] + phosphate [cytosol] ⇌ ATP [cytosol] + H2O [cytosol] + 3 H+ [cytosol]
   Genes: Latilactobacillus_curvatus_ELA214060__testmultiplegenomes.RAST.CDS.843 or (Latilactobacillus_curvatus_ELA214060__testmultiplegenomes.RAST.CDS.841 and Latilactobacillus_curvatus_ELA214060__testmultiplegenomes.RAST.CDS.838 and Latilactobacillus_curvatus_ELA214060__testmultiplegenomes.RAST.CDS.840 and Latilactobacillus_curvatus_ELA214060__testmultiplegenomes.RAST.CDS.837 and Latilactobacillus_curvatus_ELA214060__testmultiplegenomes.RAST.CDS.839) or Latilactobacillus_curvatus_ELA214060__testmultiplegenomes.RAST.CDS.844

2. Fe2 NAD oxidoreductase
   2 Fe2+ + H+ + NAD+ ⇌ 2 Fe3+ + NADH  (cytosol)

3. bio1
   0.00280616 10-Formyltetrahydrofolate + 0.00280616 2-Demethylmenaquinone 8 + 0.00280616 5-Methyltetrahydrofolate + 0.00280616 acyl carrier protein + 0.0250106 Peptidoglycan polymer (n subunits) + 0.00280616 Adenosylcobalamin + 0.427934 L-alanine + 0.00280616 S-Adenosyl-L-methionine + 0.246697 L-arginine + 0.200831 L-asparagine + 0.200831 L-aspartate + 40.1102 ATP + 0.00280616 Biotin + 0.00280616 calcium(2+) + 0.00280616 Chloride + 0.0311453 cardiolipin (tetraoctadecanoyl, n-C18:0) + 0.00280616 CoA + 0.00280616 Co2+ + 0.0250106 core oligosaccharide lipid A + 0.0841036 CTP + 0.00280616 Cu2+ + 0.0761465 L-cysteine + 0.0185855 dATP + 0.0134585 dCTP + 0.0134585 dGTP + DNA replication + 0.0185855 dTTP + 0.00280616 FAD + 0.00280616 Fe2+ + 0.00280616 Fe3+ + 0.00280616 FMN + 0.219088 L-glutamine + 0.219088 L-glutamate + 0.50987 Glycine + 0.00280616 Reduced glutathione + 0.135407 GTP + 35.5403 H2O + 0.0792636 L-histidine + 0.241799 L-isoleucine + 0.00280616 potassium + 0.375389 L-leucine + 0.285438 L-lysine + 0.127801 L-methionine + 0.00280616 magnesium + 0.00280616 Mn2+ + 0.00280616 Menaquinone 8 + 0.00280616 NAD+ + 0.00280616 NADP+ + 0.0311453 phosphatidylethanolamine (dioctadecanoyl, n-C18:0) + 0.0311453 Phosphatidylglycerol (dioctadecanoyl, n-C18:0) + 0.154519 L-phenylalanine + 0.00280616 Protoheme + 0.184355 L-proline + Protein biosynthesis + 0.00280616 Putrescine + 0.00280616 Pyridoxal 5-phosphate + 0.00280616 Ubiquinone-8 + 0.00280616 Riboflavin + RNA transcription + 0.179456 L-serine + 0.00280616 Siroheme + 0.00280616 sulfate + 0.00280616 Spermidine + 0.00280616 5,6,7,8-Tetrahydrofolate + 0.00280616 Thiamine diphosphate + 0.211073 L-threonine + 0.0472019 L-tryptophan + 0.120677 L-tyrosine + 0.00280616 UDP-N-acetyl-alpha-D-glucosamine(2-) + 0.0250106 Undecaprenyl diphosphate + 0.0908319 UTP + 0.352233 L-valine + 0.00280616 Zinc → 0.0250106 Peptidoglycan polymer (n-1 subunits) + 40 ADP + 0.00280616 apoprotein + Produced biomass + 0.00280616 Cobinamide + 0.00280616 5,6-Dimethylbenzimidazole + 40 H+ + 39.9972 phosphate + 0.484606 Diphosphate  (cytosol)

4. NADH dehydrogenase (menaquinone-8 & 0 protons)
   H+ + Menaquinone 8 + NADH → Menaquinol 8 + NAD+  (cytosol)
   Genes: Latilactobacillus_curvatus_ELA214060__testmultiplegenomes.RAST.CDS.1793 or Latilactobacillus_curvatus_ELA214060__testmultiplegenomes.RAST.CDS.314

5. NADH dehydrogenase (ubiquinone-8 )
   H+ + NADH + Ubiquinone-8 → NAD+ + Ubiquinol-8  (cytosol)
   Genes: Latilactobacillus_curvatus_ELA214060__testmultiplegenomes.RAST.CDS.642 or (Latilactobacillus_curvatus_ELA214060__testmultiplegenomes.RAST.CDS.314 or Latilactobacillus_curvatus_ELA214060__testmultiplegenomes.RAST.CDS.1793)

6. NADH dehydrogenase (demethylmenaquinone-8 & 0 protons)
   2-Demethylmenaquinone 8 + H+ + NADH → 2-Demethylmenaquinol 8 + NAD+  (cytosol)
   Genes: Latilactobacillus_curvatus_ELA214060__testmultiplegenomes.RAST.CDS.314 or Latilactobacillus_curvatus_ELA214060__testmultiplegenomes.RAST.CDS.1793